# Steroid degradation - Novosphingobium sp. BL-52-GroH
KEGG pathway novb00984
Organism: Novosphingobium sp. BL-52-GroH (Prokaryotes > Bacteria > Alphaproteobacteria > Novosphingobium)
Genes are placed on KEGG's reference pathway by orthology. The organism may not use every step.
Only part of this genome's gene assignments is listed here.
Class: Metabolism > Xenobiotics biodegradation and metabolism

Reactions
(25R)-3-Oxocholest-4-en-26-oyl-CoA <=> (25S)-3-Oxocholest-4-en-26-oyl-CoA (R13462, EC 5.1.99.4). Catalysed by alpha-methylacyl-CoA racemase: ACFFDA_00525.
